Histidine metabolism in an organism or community that the file does not name
Subsystem of iB21_1397 (pascalaldo/bigg_models_data), a genome-scale metabolic model of an organism or community that the file does not name. It holds 10 reactions and 9 genes.
The model file names no subsystems; reactions are grouped by the subsystem or pathway that their identifiers have in BiGG, VMH, KEGG or MetaCyc, so a group may be only a fragment of its pathway.

1. phosphoribosylpyrophosphate synthetase (PRPPS), EC 2.7.6.1
   ATP + alpha-D-Ribose 5-phosphate <-> AMP + H+ + 5-Phospho-alpha-D-ribose 1-diphosphate  (cytosol)
   Genes: B21_01192

2. ATP phosphoribosyltransferase (ATPPRT), EC 2.4.2.17
   ATP + 5-Phospho-alpha-D-ribose 1-diphosphate -> Diphosphate + 1-(5-Phosphoribosyl)-ATP  (cytosol)
   Genes: B21_01907

3. phosphoribosyl-ATP pyrophosphatase (PRATPP), EC 3.6.1.31
   H2O + 1-(5-Phosphoribosyl)-ATP -> H+ + Diphosphate + 1-(5-Phosphoribosyl)-AMP  (cytosol)
   Genes: B21_01914

4. phosphoribosyl-AMP cyclohydrolase (PRAMPC), EC 3.5.4.19
   H2O + 1-(5-Phosphoribosyl)-AMP -> 1-(5-Phosphoribosyl)-5-[(5-phosphoribosylamino)methylideneamino]imidazole-4-carboxamide  (cytosol)
   Genes: B21_01914

5. 1-(5-phosphoribosyl)-5-[(5-phosphoribosylamino)methylideneamino)imidazole-4-carboxamide isomerase (PRMICI), EC 5.3.1.16
   1-(5-Phosphoribosyl)-5-[(5-phosphoribosylamino)methylideneamino]imidazole-4-carboxamide <-> 5-[(5-phospho-1-deoxyribulos-1-ylamino)methylideneamino]-1-(5-phosphoribosyl)imidazole-4-carboxamide  (cytosol)
   Genes: B21_01912

6. Imidazole-glycerol-3-phosphate synthase (IG3PS), EC 2.4.2.-, 4.1.3.-, 4.3.2.
   L-Glutamine + 5-[(5-phospho-1-deoxyribulos-1-ylamino)methylideneamino]-1-(5-phosphoribosyl)imidazole-4-carboxamide -> 5-Amino-1-(5-Phospho-D-ribosyl)imidazole-4-carboxamide + D-erythro-1-(Imidazol-4-yl)glycerol 3-phosphate + L-Glutamate + H+  (cytosol)
   Genes: B21_01911 and B21_01913

7. imidazoleglycerol-phosphate dehydratase (IGPDH), EC 4.2.1.19
   D-erythro-1-(Imidazol-4-yl)glycerol 3-phosphate -> H2O + 3-(Imidazol-4-yl)-2-oxopropyl phosphate  (cytosol)
   Genes: B21_01910

8. histidinol-phosphate transaminase (HSTPT), EC 2.6.1.9
   L-Glutamate + 3-(Imidazol-4-yl)-2-oxopropyl phosphate -> 2-Oxoglutarate + L-Histidinol phosphate  (cytosol)
   Genes: B21_01909

9. histidinol-phosphatase (HISTP), EC 3.1.3.15
   H2O + L-Histidinol phosphate -> L-Histidinol + Phosphate  (cytosol)
   Genes: B21_01910

10. histidinol dehydrogenase (HISTD), EC 1.1.1.23
   H2O + L-Histidinol + 2 NAD+ -> 3 H+ + L-Histidine + 2 NADH  (cytosol)
   Genes: B21_01908

Genes: B21_01907, B21_01908, B21_01910, B21_01909, B21_01911, B21_01913, B21_01914, B21_01912, B21_01192